Model Exported from COBRA Toolbox (emilpaulitz/PCM): Glyoxylate and dicarboxylate metabolism
Organism: an organism or community that the file does not name
11 reactions and 14 genes.

1. Acetate:CoA ligase (AMP-forming), EC 6.2.1.1
   Adenosine 5-triphosphate + CoA + Acetate → Diphosphate, Pyrophosphate + Adenosine 5-monophosphate + [FA0705] CoA 2:0 [Acetyl coenzyme A]  (chloroplast)
   Genes: GH714_032759

2. acetyl-CoA:oxaloacetate C-acetyltransferase (thioester-hydrolysing), EC 2.3.3.1, 2.3.3.3, 2.3.3.5, 2.3.3.16
   H2O, water + [FA0705] CoA 2:0 [Acetyl coenzyme A] + Oxaloacetate → CoA + H+, proton + Citrate  (chloroplast)
   Genes: lcl_JAAGAX010000013.1_prot_KAF2293667.1_2477

3. L-glutamate:ferredoxin oxidoreductase (transaminating), EC 1.4.7.1
   alpha-Ketoglutarate, 2-Oxoglutarate + Glutamine + 2 H+, proton + 2 Reduced ferredoxin → 2 Glutamate + 2 Oxidized ferredoxin  (chloroplast)
   Genes: lcl_JAAGAX010000006.1_prot_KAF2312136.1_1760

4. acetyl-CoA:acetyl-CoA C-acetyltransferase, EC 2.3.1.16, 2.3.1.9
   2 [FA0705] CoA 2:0 [Acetyl coenzyme A] + 4 H+, proton ⇌ CoA + Acetoacetyl-CoA  (chloroplast)
   Genes: lcl_JAAGAX010000018.1_prot_KAF2284751.1_336
   Note: Evidence and GPR from Uniprot or BRENDA

5. citrate hydro-lyase (cis-aconitate-forming), EC 4.2.1.3
   Citrate ⇌ H2O, water + cis-Aconitate  (chloroplast)
   Genes: lcl_JAAGAX010000006.1_prot_KAF2312456.1_358 or lcl_JAAGAX010000008.1_prot_KAF2306305.1_2359

6. isocitrate hydro-lyase (cis-aconitate-forming), EC 4.2.1.3
   Isocitrate ⇌ H2O, water + cis-Aconitate  (chloroplast)
   Genes: lcl_JAAGAX010000006.1_prot_KAF2312456.1_358 or lcl_JAAGAX010000008.1_prot_KAF2306305.1_2359

7. 10-formyltetrahydrofolate amidohydrolase, EC 3.5.1.10
   H2O, water + 10-Formyltetrahydrofolate → Formate + H+, proton + 5,6,7,8-Tetrahydrofolate  (chloroplast)
   Genes: GRMZM2G019437_T03.CDS or GRMZM2G155626_T01.CDS or GRMZM2G019437_T01.CDS or GRMZM2G019437_T02.CDS or GRMZM2G168281_T01.CDS
   Note: Evidence and GPR from Uniprot or BRENDA

8. formate:NAD+ oxidoreductase, EC 1.17.1.9
   NAD+ + Formate ⇌ NADH + CO2, carbon dioxide  (chloroplast)
   Genes: lcl_JAAGAX010000007.1_prot_KAF2308548.1_533 or lcl_JAAGAX010000014.1_prot_KAF2293211.1_284

9. D-glycerate:NAD+ 2-oxidoreductase, EC 1.1.1.26, 1.1.1.29, 1.1.1.81
   NAD+ + Glycerate ⇌ NADH + Hydroxypyruvate  (chloroplast)
   Note: Imported from aragem model, gpr from Uniprot

10. oxalyl-CoA carboxy-lyase (formyl-CoA-forming), EC 4.1.1.8
   Oxalyl-CoA → CO2, carbon dioxide + Formyl-CoA  (chloroplast)
   Note: Evidence and GPR from Uniprot or BRENDA

11. methylmalonyl-CoA epimerase, EC 5.1.99.1
   (R)-Methylmalonyl-CoA → (S)-Methylmalonyl-CoA  (chloroplast)
   Genes: Potri.018G056200
   Note: Evidence and GPR from Uniprot or BRENDA

Genes: lcl_JAAGAX010000006.1_prot_KAF2312136.1_1760, GH714_032759, lcl_JAAGAX010000013.1_prot_KAF2293667.1_2477, lcl_JAAGAX010000007.1_prot_KAF2308548.1_533, lcl_JAAGAX010000014.1_prot_KAF2293211.1_284, lcl_JAAGAX010000006.1_prot_KAF2312456.1_358, lcl_JAAGAX010000008.1_prot_KAF2306305.1_2359, lcl_JAAGAX010000018.1_prot_KAF2284751.1_336, GRMZM2G019437_T03.CDS, GRMZM2G155626_T01.CDS, GRMZM2G019437_T01.CDS, GRMZM2G019437_T02.CDS, GRMZM2G168281_T01.CDS, Potri.018G056200